One subsystem of KBase model GCF_000016085.1, a genome-scale metabolic model of Chlorobium phaeovibrioides DSM 265: 36 reactions and 25 genes.
The model file names no subsystems; reactions are grouped by the subsystem or pathway that their identifiers have in BiGG, VMH, KEGG or MetaCyc, so a group may be only a fragment of its pathway.

1. oligopeptide-transporting ATPase, EC 3.6.3.23, 3.A.1.5.-
   H2O [cytosol] + ATP [cytosol] + L-alanylglycine [extracellular space] → ADP [cytosol] + Phosphate [cytosol] + H+ [cytosol] + L-alanylglycine [cytosol]
   Genes: CVIB_RS07335 or CVIB_RS05940 or (CVIB_RS06415 and CVIB_RS07285)

2. Dipeptide transport via ABC system (ala-thr), EC 3.A.1.5.-
   H2O [cytosol] + ATP [cytosol] + ala-L-Thr-L [extracellular space] → ADP [cytosol] + Phosphate [cytosol] + H+ [cytosol] + ala-L-Thr-L [cytosol]
   Genes: CVIB_RS07335 or CVIB_RS05940 or (CVIB_RS06415 and CVIB_RS07285)

3. Dipeptide transport via ABC system (ala-glu), EC 3.A.1.5.-
   H2O [cytosol] + ATP [cytosol] + ala-L-glu-L [extracellular space] → ADP [cytosol] + Phosphate [cytosol] + H+ [cytosol] + ala-L-glu-L [cytosol]
   Genes: CVIB_RS07335 or CVIB_RS05940 or (CVIB_RS06415 and CVIB_RS07285)

4. salicin transport via PEP:Pyr PTS
   Phosphoenolpyruvate [cytosol] + Salicin [extracellular space] ⇌ Pyruvate [cytosol] + Salicin-6P [cytosol]
   Genes: CVIB_RS08100

5. oligopeptide-transporting ATPase, EC 3.6.3.23, 3.A.1.5.-
   H2O [cytosol] + ATP [cytosol] + Cys-Gly [extracellular space] → ADP [cytosol] + Phosphate [cytosol] + H+ [cytosol] + Cys-Gly [cytosol]
   Genes: CVIB_RS07335 or CVIB_RS05940 or (CVIB_RS06415 and CVIB_RS07285)

6. Ammonia transport via diffusion
   NH3 [extracellular space] ⇌ NH3 [cytosol]
   Genes: CVIB_RS04065 and CVIB_RS00840

7. oligopeptide-transporting ATPase, EC 3.6.3.23, 3.A.1.5.-
   H2O [cytosol] + ATP [cytosol] + Gly-Met [extracellular space] → ADP [cytosol] + Phosphate [cytosol] + H+ [cytosol] + Gly-Met [cytosol]
   Genes: CVIB_RS07335 or CVIB_RS05940 or (CVIB_RS06415 and CVIB_RS07285)

8. cytochrome oxidase bo3 (ubiquinol-8: 2.5 protons)
   0.5 O2 [cytosol] + 2.5 H+ [cytosol] + Ubiquinol-8 [cytosol] → H2O [cytosol] + 2.5 H+ [extracellular space] + Ubiquinone-8 [cytosol]
   Genes: (CVIB_RS02715 and CVIB_RS02720) or (CVIB_RS08890 and CVIB_RS08450) or (CVIB_RS07735 and CVIB_RS07730) or (CVIB_RS02710 and CVIB_RS02705)

9. oligopeptide-transporting ATPase, EC 3.6.3.23, 3.A.1.5.-
   H2O [cytosol] + ATP [cytosol] + ala-L-asp-L [extracellular space] → ADP [cytosol] + Phosphate [cytosol] + H+ [cytosol] + ala-L-asp-L [cytosol]
   Genes: CVIB_RS07335 or CVIB_RS05940 or (CVIB_RS06415 and CVIB_RS07285)

10. Gly-Phe ABC transporters, EC 3.A.1.5.-
   H2O [cytosol] + ATP [cytosol] + Gly-Phe [extracellular space] → ADP [cytosol] + Phosphate [cytosol] + H+ [cytosol] + Gly-Phe [cytosol]
   Genes: CVIB_RS07335 or CVIB_RS05940 or (CVIB_RS06415 and CVIB_RS07285)

11. Gly-Cys ABC transporters, EC 3.A.1.5.-
   H2O [cytosol] + ATP [cytosol] + Gly-Cys [extracellular space] → ADP [cytosol] + Phosphate [cytosol] + H+ [cytosol] + Gly-Cys [cytosol]
   Genes: CVIB_RS07335 or CVIB_RS05940 or (CVIB_RS06415 and CVIB_RS07285)

12. oligopeptide-transporting ATPase, EC 3.6.3.23, 3.A.1.5.-
   H2O [cytosol] + ATP [cytosol] + Gly-Gln [extracellular space] → ADP [cytosol] + Phosphate [cytosol] + H+ [cytosol] + Gly-Gln [cytosol]
   Genes: CVIB_RS07335 or CVIB_RS05940 or (CVIB_RS06415 and CVIB_RS07285)

13. ATP phosphohydrolase (vitamin B12-importing), EC 3.6.3.33
   H2O [cytosol] + ATP [cytosol] + Vitamin B12r [extracellular space] → ADP [cytosol] + Phosphate [cytosol] + H+ [cytosol] + Vitamin B12r [cytosol]
   Genes: CVIB_RS04140 and CVIB_RS04220 and CVIB_RS04190 and CVIB_RS04215

14. Gly-Try ABC transporters, EC 3.A.1.5.-
   H2O [cytosol] + ATP [cytosol] + Gly-Tyr [extracellular space] → ADP [cytosol] + Phosphate [cytosol] + H+ [cytosol] + Gly-Tyr [cytosol]
   Genes: CVIB_RS07335 or CVIB_RS05940 or (CVIB_RS06415 and CVIB_RS07285)

15. Proton sodium antiport
   H+ [cytosol] + Na+ [extracellular space] ⇌ H+ [extracellular space] + Na+ [cytosol]
   Genes: CVIB_RS06690 or CVIB_RS06690

16. cobalt transport in/out via permease (no H+)
   Co2+ [cytosol] ⇌ Co2+ [extracellular space]
   Genes: CVIB_RS06930

17. chlorideion transport out via diffusion
   Cl- [cytosol] ⇌ Cl- [extracellular space]
   Genes: CVIB_RS04985

18. oligopeptide-transporting ATPase, EC 3.6.3.23, 3.A.1.5.-
   H2O [cytosol] + ATP [cytosol] + Ala-Leu [extracellular space] → ADP [cytosol] + Phosphate [cytosol] + H+ [cytosol] + Ala-Leu [cytosol]
   Genes: CVIB_RS07335 or CVIB_RS05940 or (CVIB_RS06415 and CVIB_RS07285)

19. oligopeptide-transporting ATPase, EC 3.6.3.23
   H2O [cytosol] + ATP [cytosol] + gly-asp-L [extracellular space] → ADP [cytosol] + Phosphate [cytosol] + H+ [cytosol] + gly-asp-L [cytosol]
   Genes: CVIB_RS07335 or CVIB_RS05940 or (CVIB_RS06415 and CVIB_RS07285)

20. Hypoxanthine ion-coupled transport
   H+ [extracellular space] + HYXN [extracellular space] ⇌ H+ [cytosol] + HYXN [cytosol]
   Genes: CVIB_RS06825

21. Dipeptide transport via ABC system (gly-pro-L), EC 3.A.1.5.-
   H2O [cytosol] + ATP [cytosol] + gly-pro-L [extracellular space] → ADP [cytosol] + Phosphate [cytosol] + H+ [cytosol] + gly-pro-L [cytosol]
   Genes: CVIB_RS07335 or CVIB_RS05940 or (CVIB_RS06415 and CVIB_RS07285)

22. sulfate transport in via proton symport, EC 2.A.53.-.-
   Sulfate [extracellular space] + H+ [extracellular space] ⇌ Sulfate [cytosol] + H+ [cytosol]
   Genes: CVIB_RS05835 and CVIB_RS04720

23. Gly-Leu ABC transporters, EC 3.A.1.5.-
   H2O [cytosol] + ATP [cytosol] + Gly-Leu [extracellular space] → ADP [cytosol] + Phosphate [cytosol] + H+ [cytosol] + Gly-Leu [cytosol]
   Genes: CVIB_RS07335 or CVIB_RS05940 or (CVIB_RS06415 and CVIB_RS07285)

24. O2 transport via diffusion
   O2 [extracellular space] ⇌ O2 [cytosol]

25. Vitamin ABC transport
   H2O [cytosol] + ATP [cytosol] + Vitamin B12 [extracellular space] → ADP [cytosol] + Phosphate [cytosol] + H+ [cytosol] + Vitamin B12 [cytosol]
   Genes: CVIB_RS04140 and CVIB_RS04220 and CVIB_RS04190 and CVIB_RS04215

26. Dipeptide transport via ABC system (gly-glu)
   H2O [cytosol] + ATP [cytosol] + gly-glu-L [extracellular space] → ADP [cytosol] + Phosphate [cytosol] + H+ [cytosol] + gly-glu-L [cytosol]
   Genes: CVIB_RS07335 or CVIB_RS05940 or (CVIB_RS06415 and CVIB_RS07285)

27. oligopeptide-transporting ATPase, EC 3.6.3.23, 3.A.1.5.-
   H2O [cytosol] + ATP [cytosol] + Ala-Gln [extracellular space] → ADP [cytosol] + Phosphate [cytosol] + H+ [cytosol] + Ala-Gln [cytosol]
   Genes: CVIB_RS07335 or CVIB_RS05940 or (CVIB_RS06415 and CVIB_RS07285)

28. Dipeptide transport via ABC system (met-ala), EC 3.A.1.5.-
   H2O [cytosol] + ATP [cytosol] + met-L-ala-L [extracellular space] → ADP [cytosol] + Phosphate [cytosol] + H+ [cytosol] + met-L-ala-L [cytosol]
   Genes: CVIB_RS07335 or CVIB_RS05940 or (CVIB_RS06415 and CVIB_RS07285)

29. Dipeptide transport via ABC system (gly-asn), EC 3.A.1.5.-
   H2O [cytosol] + ATP [cytosol] + gly-asn-L [extracellular space] → ADP [cytosol] + Phosphate [cytosol] + H+ [cytosol] + gly-asn-L [cytosol]
   Genes: CVIB_RS07335 or CVIB_RS05940 or (CVIB_RS06415 and CVIB_RS07285)

30. oligopeptide-transporting ATPase, EC 3.6.3.23, 3.A.1.5.-
   H2O [cytosol] + ATP [cytosol] + Ala-His [extracellular space] → ADP [cytosol] + Phosphate [cytosol] + H+ [cytosol] + Ala-His [cytosol]
   Genes: CVIB_RS07335 or CVIB_RS05940 or (CVIB_RS06415 and CVIB_RS07285)

31. CO2 transporter via diffusion
   CO2 [extracellular space] ⇌ CO2 [cytosol]

32. transport of 4-hydroxybenzyl alcohol [extraorganism-cytosol](passive)
   4-Hydroxy-benzylalcohol [cytosol] → 4-Hydroxy-benzylalcohol [extracellular space]

33. Copper transport via ABC system
   H2O [cytosol] + ATP [cytosol] + Cu2+ [extracellular space] → ADP [cytosol] + Phosphate [cytosol] + Cu2+ [cytosol] + H+ [cytosol]

34. ammonium transport out via K+ antiport
   NH3 [cytosol] + K+ [extracellular space] → NH3 [extracellular space] + K+ [cytosol]

35. Mg2+-importing ATPase, EC 3.6.3.2, 7.2.2.m
   H2O [cytosol] + ATP [cytosol] + Mg [extracellular space] → ADP [cytosol] + Phosphate [cytosol] + H+ [cytosol] + Mg [cytosol]

36. magnesium transport in/out via permease (no H+), EC 1.A.35.-.-
   Mg [cytosol] ⇌ Mg [extracellular space]
   Genes: CVIB_RS06930

Genes: CVIB_RS07335, CVIB_RS05940, CVIB_RS06415, CVIB_RS07285, CVIB_RS08100, CVIB_RS04065, CVIB_RS00840, CVIB_RS02715, CVIB_RS02720, CVIB_RS08890, CVIB_RS08450, CVIB_RS07735, CVIB_RS07730, CVIB_RS02710, CVIB_RS02705, CVIB_RS04140, CVIB_RS04220, CVIB_RS04190, CVIB_RS04215, CVIB_RS06690, CVIB_RS06930, CVIB_RS04985, CVIB_RS06825, CVIB_RS05835, CVIB_RS04720

Subsystem: Transport